One subsystem of Model Exported from COBRA Toolbox (emilpaulitz/PCM), a genome-scale metabolic model of an organism or community that the file does not name: 11 reactions and 6 genes.

1. O-phospho-L-serine phosphohydrolase, EC 3.1.3.3
   H2O, water + O-Phosphoserine => Orthophosphate + Serine  (chloroplast)
   Genes: ATBla_1_1G27280

2. 3-Phospho-D-glycerate:NAD+ 2-oxidoreductase, EC 1.1.1.95
   3-Phosphoglycerate + NAD+ => NADH + H+, proton + 3-Phosphohydroxypyruvate  (chloroplast)
   Genes: ATBla_1_1G26470

3. 3-Phospho-D-glycerate:NAD+ 2-oxidoreductase (reversible), EC 1.1.1.95
   NADH + H+, proton + 3-Phosphohydroxypyruvate => 3-Phosphoglycerate + NAD+  (chloroplast)
   Genes: ATBla_1_1G26470

4. 3-Phospho-D-glycerate:NAD+ 2-oxidoreductase, EC 1.1.1.95
   3-Phosphoglycerate + NAD+ => NADH + H+, proton + 3-Phosphohydroxypyruvate  (chloroplast)
   Genes: ATBla_1_3G28680

5. 3-Phospho-D-glycerate:NAD+ 2-oxidoreductase (reversible), EC 1.1.1.95
   NADH + H+, proton + 3-Phosphohydroxypyruvate => 3-Phosphoglycerate + NAD+  (chloroplast)
   Genes: ATBla_1_3G28680

6. 3-Phospho-D-glycerate:NAD+ 2-oxidoreductase, EC 1.1.1.95
   3-Phosphoglycerate + NAD+ => NADH + H+, proton + 3-Phosphohydroxypyruvate  (chloroplast)
   Genes: ATBla_1_4G41150

7. 3-Phospho-D-glycerate:NAD+ 2-oxidoreductase (reversible), EC 1.1.1.95
   NADH + H+, proton + 3-Phosphohydroxypyruvate => 3-Phosphoglycerate + NAD+  (chloroplast)
   Genes: ATBla_1_4G41150

8. 3-Phosphoserine:2-oxoglutarate aminotransferase (reversible), EC 2.6.1.52
   Glutamate + 3-Phosphohydroxypyruvate => alpha-Ketoglutarate, 2-Oxoglutarate + O-Phosphoserine  (chloroplast)
   Genes: ATBla_1_2G17800

9. 3-Phosphoserine:2-oxoglutarate aminotransferase, EC 2.6.1.52
   alpha-Ketoglutarate, 2-Oxoglutarate + O-Phosphoserine => Glutamate + 3-Phosphohydroxypyruvate  (chloroplast)
   Genes: ATBla_1_2G17800

10. 3-Phosphoserine:2-oxoglutarate aminotransferase (reversible), EC 2.6.1.52
   Glutamate + 3-Phosphohydroxypyruvate => alpha-Ketoglutarate, 2-Oxoglutarate + O-Phosphoserine  (chloroplast)
   Genes: ATBla_1_4G42560

11. 3-Phosphoserine:2-oxoglutarate aminotransferase, EC 2.6.1.52
   alpha-Ketoglutarate, 2-Oxoglutarate + O-Phosphoserine => Glutamate + 3-Phosphohydroxypyruvate  (chloroplast)
   Genes: ATBla_1_4G42560

Genes: ATBla_1_1G27280, ATBla_1_1G26470, ATBla_1_3G28680, ATBla_1_4G41150, ATBla_1_2G17800, ATBla_1_4G42560

Subsystem: MetaCyc:L-serine biosynthesis I